Methane metabolism in Borrelia burgdorferi (strain JD1)
Subsystem of Path2Models BMID000000142813, a genome-scale metabolic model of Borrelia burgdorferi (strain JD1). It holds 11 reactions and 8 genes.
The model assigns no subsystems; reactions are grouped by the KEGG pathway of their KEGG reaction, so a group may be only a fragment of its pathway. Arrows are two-way because the pipeline did not curate directions.

1. D-fructose-1,6-bisphosphate D-glyceraldehyde-3-phosphate-lyase (glycerone-phosphate-forming), EC 4.1.2.13
   D-fructofuranose 1,6-bisphosphate(4-) <=> D-glyceraldehyde 3-phosphate + glycerone phosphate  (intracellular)
   Genes: BbuJD1_0445

2. 2-Phospho-D-glycerate 2,3-phosphomutase, EC 5.4.2.1, 5.4.2.4
   3-phospho-D-glycerate <=> 2-phospho-D-glycerate  (intracellular)
   Genes: BbuJD1_0658

3. 2-phospho-D-glycerate hydro-lyase (phosphoenolpyruvate-forming), EC 4.2.1.11
   H2O + phosphoenolpyruvate <=> 2-phospho-D-glycerate  (intracellular)
   Genes: BbuJD1_0337

4. ATP:D-fructose-6-phosphate 1-phosphotransferase, EC 2.7.1.11
   H(+) + D-fructofuranose 1,6-bisphosphate(4-) + ADP <=> ATP + beta-D-fructofuranose 6-phosphate(2-)  (intracellular)
   Genes: BbuJD1_0727

5. D-Fructose-1,6-bisphosphate 1-phosphohydrolase, EC 3.1.3.11
   H2O + D-fructofuranose 1,6-bisphosphate(4-) <=> beta-D-fructofuranose 6-phosphate(2-) + phosphate  (intracellular)
   Genes: BbuJD1_0727

6. acetyl-CoA:phosphate acetyltransferase, EC 2.3.1.8
   CoA + acetyl phosphate(2-) <=> acetyl-CoA(4-) + phosphate  (intracellular)
   Genes: BbuJD1_0589

7. ATP:acetate phosphotransferase, EC 2.7.2.1, 2.7.2.15
   acetyl phosphate(2-) + ADP <=> acetate + ATP  (intracellular)
   Genes: BbuJD1_0622

8. ATP:pyruvate,water phosphotransferase, EC 2.7.9.2
   H2O + pyruvate + ATP <=> 2 H(+) + AMP + phosphoenolpyruvate + phosphate  (intracellular)
   Genes: BbuJD1_0348

9. 5,10-Methylenetetrahydrofolate:glycine hydroxymethyltransferase, EC 2.1.2.1
   (6R)-5,10-methylenetetrahydrofolate + H2O + glycine <=> L-serine + (6S)-5,6,7,8-tetrahydrofolate  (intracellular)
   Genes: BbuJD1_0601

10. 5,10-methylenetetrahydromethanopterin:glycine hydroxymethyltransferase, EC 2.1.2.-, 2.1.2.1
   H2O + glycine + 5,10-methylenetetrahydromethanopterin(3-) <=> L-serine + 5,6,7,8-tetrahydromethanopterin(3-)  (intracellular)
   Genes: BbuJD1_0601

11. L-Serine:glyoxylate aminotransferase, EC 2.6.1.45
   L-serine + glyoxylate <=> glycine + 3-hydroxypyruvate  (intracellular)
   Genes: BbuJD1_0601

Genes: BbuJD1_0445, BbuJD1_0337, BbuJD1_0658, BbuJD1_0727, BbuJD1_0601, BbuJD1_0589, BbuJD1_0622, BbuJD1_0348